Model Exported from COBRA Toolbox (emilpaulitz/PCM): MetaCyc:L-glutamine degradation I
Organism: an organism or community that the file does not name
4 reactions and 4 genes.

- H2O, water + Glutamine -> Glutamate + Ammonia in the chloroplast. L-glutamine amidohydrolase (EC 1.4.7.1, 2.6.1.85, 6.3.4.2, 6.3.5.5), encoded by ATAre_2_2G28020.
- H2O, water + Glutamine -> Glutamate + Ammonia in the chloroplast. L-glutamine amidohydrolase (EC 1.4.7.1, 2.6.1.85, 6.3.4.2, 6.3.5.5), encoded by ATAre_2_2G40050.
- H2O, water + Glutamine -> Glutamate + Ammonia in the chloroplast. L-glutamine amidohydrolase (EC 1.4.7.1, 2.6.1.85, 6.3.4.2, 6.3.5.5), encoded by ATAre_2_5G13040.
- H2O, water + Glutamine -> Glutamate + Ammonia in the chloroplast. L-glutamine amidohydrolase (EC 1.4.7.1, 2.6.1.85, 6.3.4.2, 6.3.5.5), encoded by ATAre_2_5G51770.